AGORA2 Pseudomonas aeruginosa NCMG1179: Sulfur metabolism
Organism: Pseudomonas aeruginosa NCMG1179
15 reactions and 38 genes.
Reactions are grouped by the subsystem they have in other AGORA2 strains.

1. Adenosine phosphosulfate reductase (Menaquinol), EC 1.8.4.8
   Menaquinol 8 + Phosphoadenosine phosphosulfate → 2 H+ + Menaquinone 8 + adenosine 3,5-bismonophosphate(4-) + Sulfite  (cytoplasm)
   Genes: 1078464.3.2145_12.peg

2. 3-Phosphoadenylylsulfate:triglucosyl-1-O-alkyl-2-O-acylglycerol 6-sulfotransferase
   alpha-D-Glucosyl-1,6-alpha-D-glucosyl-1,6-alpha-D-glucosyl-1,3-1-O- alkyl-2-O-acylglycerol + Phosphoadenosine phosphosulfate ⇌ 6-Sulfo-alpha-D-glucosyl-1,6-alpha-D-glucosyl-1,6-alpha-D-glucosyl- 1,3-1-O-alkyl-2-O-acylglycerol + H+ + adenosine 3,5-bismonophosphate(4-)  (cytoplasm)
   Genes: WP_003093942.1

3. AMP,sulfite:(FAD) oxidoreductase, EC 1.8.99.2
   AMP + FAD + 2 H+ + Sulfite ⇌ 5-adenylyl sulfate(2-) + FADH2  (cytoplasm)
   Genes: NCGM1179_RS14085 and NCGM1179_RS14080
   MetaNetX MNXR85785

4. sulfite reductase (NADPH2), EC 1.8.1.2
   5 H+ + 3 NADPH + Sulfite → 3 H2O + Hydrogen sulfide + 3 NADP+  (cytoplasm)
   Genes: 1078464.3.129_14.peg or 1078464.3.2235_14.peg

5. Thiosulfate thiol sulfurtransferase
   2 Reduced glutathione + thiosulfate(2-) ⇌ Oxidized glutathione + Hydrogen sulfide + Sulfite  (cytoplasm)
   Genes: NCGM1179_RS12755 or NCGM1179_RS05415 or NCGM1179_RS18070 or WP_003159443.1
   MetaNetX MNXR84885

6. Thiosulfate Sulfurtransferase, EC 2.8.1.1
   hydrogen cyanide + thiosulfate(2-) ⇌ H+ + Sulfite + thiocyanate  (cytoplasm)
   Genes: NCGM1179_RS21430
   MetaNetX MNXR68599

7. thiol-containing-reductant:hydroperoxide oxidoreductase
   2 Aryl thiol + Hydroperoxide ⇌ H2O + alcohol + Oxidized thiol-containing reductant (R-S-S-R)  (cytoplasm)
   Genes: WP_003082478.1 or WP_003086262.1 or NCGM1179_RS13330 or WP_003083605.1

8. 2-mercaptoethanesulfonate,acetoacetate:NADP+ oxidoreductase
   Acetoacetate + Coenzyme M + NADP+ ⇌ CO2 + NADPH + 2-(2-Oxopropylthio)ethanesulfonate  (cytoplasm)
   Genes: WP_003114229.1

9. S-Methyl-3-phospho-1-thio-D-glycerate phosphohydrolase
   H2O + S-Methyl-3-phospho-1-thio-D-glycerate ⇌ H+ + S-Methyl-1-thio-D-glycerate + phosphate  (cytoplasm)
   Genes: WP_003099532.1 or WP_003111503.1 or NCGM1179_RS21330 or NCGM1179_RS24265

10. Sulfoacetaldehyde acetyltransferase, EC 2.3.3.15
   phosphate + Sulfoacetaldehyde → Acetyl phosphate + H+ + Sulfite  (cytoplasm)
   Genes: NCGM1179_RS05325

11. Sulfate adenyltransferase, EC 2.7.7.4
   ATP + GTP + H2O + sulfate → 5-adenylyl sulfate(2-) + GDP + phosphate + Diphosphate  (cytoplasm)
   Genes: NCGM1179_RS30550 and (WP_003094311.1 or NCGM1179_RS30545)
   MetaNetX MNXR69878

12. Taurine dioxygenase, EC 1.14.11.17
   2-Oxoglutarate + O2 + Taurine → Aminoacetaldehyde + CO2 + H+ + Sulfite + Succinate  (cytoplasm)
   Genes: NCGM1179_RS02020 or NCGM1179_RS14155
   MetaNetX MNXR69939

13. FMN-dependent monooxygenase taurine
   Reduced FMN + O2 + Taurine → Aminoacetaldehyde + FMN + H2O + H+ + Sulfite  (cytoplasm)
   Genes: NCGM1179_RS15640 or NCGM1179_RS14385 or WP_003091910.1 or NCGM1179_RS15630 or NCGM1179_RS20620 or WP_003160432.1
   MetaNetX MNXR82821

14. AMP,sulfite:thioredoxin-disulfide oxidoreductase(adenosine-5-phosphosulfate-forming), EC 1.8.4.10
   H2O + Phosphoadenosine phosphosulfate + Reduced thioredoxin → AMP + 2 H+ + phosphate + Sulfite + Oxidized thioredoxin  (cytoplasm)
   Genes: NCGM1179_RS11190 and NCGM1179_RS11190
   MetaNetX MNXR81713

15. Thioredoxin reductase (EC 1.8.1.9)
   H+ + NADPH + Oxidized thioredoxin ⇌ NADP+ + Reduced thioredoxin  (cytoplasm)
   Genes: NCGM1179_RS05785 or NCGM1179_RS16235 or WP_003093553.1 or WP_003161310.1 or NCGM1179_RS00845
   MetaNetX MNXR84310